# Cardiolipin Biosynthesis CL(20:5(5Z,8Z,11Z,14Z,17Z)/16:0/20:3(11Z,14Z,17Z)/18:4(6Z,9Z,12Z,15Z)) (SMP0313109)

Organism: Mus musculus
Category: Metabolite Pathway / Metabolic

## Summary
Cardiolipin (CL) is an important component of the inner mitochondrial membrane where it constitutes about 20% of the total lipid composition. It is essential for the optimal function of numerous enzymes that are involved in mitochondrial energy metabolism (Wikipedia). Cardiolipin biosynthesis occurs mainly in the mitochondria, but there also exists an alternative synthesis route for CDP-diacylglycerol that takes place in the endoplasmic reticulum. This second route may supplement this pathway. All membrane-localized enzymes are coloured dark green in the image. First, dihydroxyacetone phosphate (or glycerone phosphate) from glycolysis is used by the cytosolic enzyme glycerol-3-phosphate dehydrogenase [NAD(+)] to synthesize sn-glycerol 3-phosphate. Second, the mitochondrial outer membrane enzyme glycerol-3-phosphate acyltransferase esterifies an acyl-group to the sn-1 position of sn-glycerol 3-phosphate to form 1-acyl-sn-glycerol 3-phosphate (lysophosphatidic acid or LPA). Third, the enzyme 1-acyl-sn-glycerol-3-phosphate acyltransferase converts LPA into phosphatidic acid (PA or 1,2-diacyl-sn-glycerol 3-phosphate) by esterifying an acyl-group to the sn-2 position of the glycerol backbone. PA is then transferred to the inner mitochondrial membrane to continue cardiolipin synthesis. Fourth, magnesium-dependent phosphatidate cytidylyltransferase catalyzes the conversion of PA into CDP-diacylglycerol. Fifth, CDP-diacylglycerol--glycerol-3-phosphate 3-phosphatidyltransferase synthesizes phosphatidylglycerophosphate (PGP). Sixth, phosphatidylglycerophosphatase and protein-tyrosine phosphatase dephosphorylates PGP to form phosphatidylglycerol (PG). Last, cardiolipin synthase catalyzes the synthesis of cardiolipin by transferring a phosphatidyl group from a second CDP-diacylglycerol to PG. It requires a divalent metal cation cofactor.

## Proteins
Glycerol-3-phosphate dehydrogenase [NAD(+)], cytoplasmic (Gpd1, P13707); Glycerol-3-phosphate dehydrogenase [NAD(+)], cytoplasmic (Gpd1, Q5DTS5); 1-Acyl-sn-glycerol-3-phosphate acyltransferase epsilon (Agpat5, Q9D1E8); 1-acyl-sn-glycerol-3-phosphate acyltransferase epsilon (Agpat5, Q8CGN6); Phosphatidate cytidylyltransferase 2 (Cds2, Q99L43); Phosphatidate cytidylyltransferase 2 (Cds2, Q6NSU1); CDP-diacylglycerol--glycerol-3-phosphate 3-phosphatidyltransferase, mitochondrial (Pgs1, Q8BHF7); CDP-diacylglycerol--glycerol-3-phosphate 3-phosphatidyltransferase, mitochondrial (Pgs1, Q8R4R7); Phosphatidylglycerophosphatase and protein-tyrosine phosphatase 1 (Ptpmt1, Q66GT5); Phosphatidylglycerophosphatase and protein-tyrosine phosphatase 1 (Ptpmt1, Q9D622); Glycerol-3-phosphate acyltransferase; Cardiolipin synthase

## Genes in the diagram
Gpam, Crls1

## Metabolites
Coenzyme A; Cytidine monophosphate; Cytidine triphosphate; Dihydroxyacetone phosphate; Eicosapentaenoyl-CoA; Glycerol 3-phosphate; Hydrogen Ion; LysoPA(20:5(5Z,8Z,11Z,14Z,17Z)/0:0); NAD; NADH; PA(20:5(5Z,8Z,11Z,14Z,17Z)/16:0); PG(16:0/16:0); Phosphate; Pyrophosphate; Water

## Reactions among these elements
1. Dihydroxyacetone phosphate + NADH => Glycerol 3-phosphate + NAD; catalysed by Glycerol-3-phosphate dehydrogenase [NAD(+)], cytoplasmic (Gpd1)
2. Eicosapentaenoyl-CoA + Glycerol 3-phosphate => Coenzyme A + LysoPA(20:5(5Z,8Z,11Z,14Z,17Z)/0:0); catalysed by Glycerol-3-phosphate acyltransferase (Gpam)

## References
PMID 3027100, PMID 3755721, PMID 3015943, PMID 1721057, PMID 16682971, PMID 16141072